Microbial metabolism in diverse environments - Deinococcus puniceus (part 2 of 2)
KEGG pathway dpu01120
Organism: Deinococcus puniceus (Prokaryotes > Bacteria > Deinococcota > Deinococcus)
Projected from a reference pathway through KEGG orthologs, so not all of it need apply to this organism.

## Further reactions
5,10-Methenyltetrahydrofolate <=> 5,10-Methylenetetrahydrofolate. 5,10-Methylenetetrahydrofolate + NADP+ <=> 5,10-Methenyltetrahydrofolate + NADPH (R01220, EC 1.5.1.5). Catalysed by methylenetetrahydrofolate dehydrogenase (NADP+) / methenyltetrahydrofolate cyclohydrolase: SU48_04635, SU48_12060.
(2R)-O-Phospho-3-sulfolactate <=> (2R)-3-Sulfolactate. (2R)-O-Phospho-3-sulfolactate + H2O <=> (2R)-3-Sulfolactate + Orthophosphate (R05789, EC 3.1.3.71). Catalysed by 2-phosphosulfolactate phosphatase: SU48_06165.
(2R)-3-Sulfolactate <=> 3-Sulfopyruvate. (2R)-3-Sulfolactate + NAD+ <=> 3-Sulfopyruvate + NADH + H+ (R07136, EC 1.1.1.37). Catalysed by malate dehydrogenase: SU48_02680.
L-Aspartate <=> 4-Phospho-L-aspartate. ATP + L-Aspartate <=> ADP + 4-Phospho-L-aspartate (R00480, EC 2.7.2.4). Catalysed by aspartate kinase: SU48_07290.
4-Phospho-L-aspartate <=> L-Aspartate 4-semialdehyde. L-Aspartate 4-semialdehyde + Orthophosphate + NADP+ <=> 4-Phospho-L-aspartate + NADPH + H+ (R02291, EC 1.2.1.11). Catalysed by aspartate-semialdehyde dehydrogenase: SU48_10775.
D-Fructose 6-phosphate <=> D-Fructose 1,6-bisphosphate. ATP + D-Fructose 6-phosphate <=> ADP + D-Fructose 1,6-bisphosphate (R00756, EC 2.7.1.11). Catalysed by 6-phosphofructokinase 1: SU48_06810.
Oxaloacetate <=> Phosphoenolpyruvate. ATP + Oxaloacetate <=> ADP + Phosphoenolpyruvate + CO2 (R00341, EC 4.1.1.49). Catalysed by phosphoenolpyruvate carboxykinase (ATP): SU48_04470.
3-(Methylthio)propanoyl-CoA <=> 3-(Methylthio)acryloyl-CoA. 3-(Methylthio)propanoyl-CoA + Acceptor <=> 3-(Methylthio)acryloyl-CoA + Reduced acceptor (R11130, EC 1.3.99.41). Catalysed by 3-(methylsulfanyl)propanoyl-CoA dehydrogenase: SU48_00590.
Thiosulfate <=> Tetrathionate. 2 Thiosulfate + Decylubiquinone <=> Tetrathionate + Decylubiquinol (R07177, EC 1.8.5.2). Catalysed by thiosulfate dehydrogenase (quinone) large subunit: SU48_07575.
Acetaldehyde <=> Acetate. Acetaldehyde + NAD+ + H2O <=> Acetate + NADH + H+ (R00710, EC 1.2.1.3). Catalysed by aldehyde dehydrogenase (NAD+): SU48_13485.
Glycolate <=> Glyoxylate. Glycolate + Oxygen <=> Glyoxylate + Hydrogen peroxide (R00475, EC 1.1.3.15). Catalysed by glycolate dehydrogenase FAD-linked subunit: SU48_05260; glycolate dehydrogenase iron-sulfur subunit: SU48_05250.
Glycolate <=> Glyoxylate. Glycolate + Acceptor <=> Glyoxylate + Reduced acceptor (R00476, EC 1.1.99.14). Catalysed by glycolate dehydrogenase FAD-linked subunit: SU48_05260; glycolate dehydrogenase iron-sulfur subunit: SU48_05250.
(S)-Malate <=> Glyoxylate. (S)-Malate + CoA <=> Acetyl-CoA + H2O + Glyoxylate (R00472, EC 2.3.3.9). Catalysed by malate synthase: SU48_09945.
Pyruvate <=> Phosphoenolpyruvate. ATP + Pyruvate <=> ADP + Phosphoenolpyruvate (R00200, EC 2.7.1.40). Catalysed by pyruvate kinase: SU48_00455.
Pyruvate <=> Acetyl-CoA. Pyruvate + CoA + NAD+ <=> Acetyl-CoA + CO2 + NADH + H+ (R00209, EC 1.2.1.104). Catalysed by pyruvate dehydrogenase E1 component subunit alpha: SU48_03775; pyruvate dehydrogenase E1 component subunit beta: SU48_03770; pyruvate dehydrogenase E1 component: SU48_10585; dihydrolipoyl dehydrogenase: SU48_00710, SU48_13295; pyruvate dehydrogenase E2 component (dihydrolipoyllysine-residue acetyltransferase): SU48_10580.
(S)-3-Hydroxybutanoyl-CoA <=> Acetoacetyl-CoA. (S)-3-Hydroxybutanoyl-CoA + NADP+ <=> Acetoacetyl-CoA + NADPH + H+ (R01976, EC 1.1.1.157). Catalysed by 3-hydroxybutyryl-CoA dehydrogenase: SU48_10235.
Adipyl-CoA <=> 5-Carboxy-2-pentenoyl-CoA. Adipyl-CoA + FAD <=> 5-Carboxy-2-pentenoyl-CoA + FADH2 (R06943, EC 1.3.99.-). Catalysed by acyl-CoA dehydrogenase: SU48_11580.
L-Glutamate <=> L-Glutamine. 2 L-Glutamate + NADP+ <=> L-Glutamine + 2-Oxoglutarate + NADPH + H+ (R00114, EC 1.4.1.13). Catalysed by glutamate synthase (NADPH) large chain: SU48_08435.
L-Glutamate <=> 2-Oxoglutarate. L-Glutamate + NAD+ + H2O <=> 2-Oxoglutarate + Ammonia + NADH + H+ (R00243, EC 1.4.1.3). Catalysed by glutamate dehydrogenase (NAD(P)+): SU48_11820, SU48_11825.
2-Oxoglutarate <=> Succinyl-CoA. 2-Oxoglutarate + CoA + NAD+ <=> Succinyl-CoA + CO2 + NADH + H+ (R08549, EC 1.2.1.105). Catalysed by 2-oxoglutarate dehydrogenase E1 component: sucA (SU48_01395); dihydrolipoyl dehydrogenase: SU48_00710, SU48_13295; 2-oxoglutarate dehydrogenase E2 component (dihydrolipoamide succinyltransferase): SU48_01405.
4-Aminobutanoate <=> Succinate semialdehyde. 4-Aminobutanoate + 2-Oxoglutarate <=> Succinate semialdehyde + L-Glutamate (R01648, EC 2.6.1.19). Catalysed by 4-aminobutyrate aminotransferase: SU48_03385.
L-Glutamate <=> L-Glutamyl-tRNA(Glu). tRNA(Glu) + L-Glutamate + ATP <=> L-Glutamyl-tRNA(Glu) + Diphosphate + AMP (R05578, EC 6.1.1.17). Catalysed by glutamyl-tRNA synthetase: SU48_03605, SU48_08135.
L-Glutamyl-tRNA(Glu) <=> (S)-4-Amino-5-oxopentanoate. L-Glutamyl-tRNA(Glu) + NADPH + H+ <=> (S)-4-Amino-5-oxopentanoate + tRNA(Glu) + NADP+ (R04109, EC 1.2.1.70). Catalysed by glutamyl-tRNA reductase: SU48_01455.
(S)-4-Amino-5-oxopentanoate <=> 5-Aminolevulinate. 5-Aminolevulinate <=> (S)-4-Amino-5-oxopentanoate (R02272, EC 5.4.3.8). Catalysed by glutamate-1-semialdehyde 2,1-aminomutase: SU48_04040.
5-Aminolevulinate <=> Porphobilinogen. 2 5-Aminolevulinate <=> Porphobilinogen + 2 H2O (R00036, EC 4.2.1.24). Catalysed by porphobilinogen synthase: SU48_06015.
Porphobilinogen <=> Hydroxymethylbilane. 4 Porphobilinogen + H2O <=> Hydroxymethylbilane + 4 Ammonia (R00084, EC 2.5.1.61). Catalysed by hydroxymethylbilane synthase: SU48_12585.
Hydroxymethylbilane <=> Uroporphyrinogen III. Hydroxymethylbilane <=> Uroporphyrinogen III + H2O (R03165, EC 4.2.1.75). Catalysed by uroporphyrinogen-III synthase: SU48_04245; uroporphyrinogen III methyltransferase / synthase: SU48_01110.
Uroporphyrinogen III <=> Precorrin 2. 2 S-Adenosyl-L-methionine + Uroporphyrinogen III <=> 2 S-Adenosyl-L-homocysteine + Precorrin 2 (R03194, EC 2.1.1.107). Catalysed by uroporphyrinogen III methyltransferase / synthase: SU48_01110.
Isocitrate <=> Glyoxylate. Isocitrate <=> Succinate + Glyoxylate (R00479, EC 4.1.3.1). Catalysed by isocitrate/methylisocitrate lyase: SU48_06580.
3-Phospho-D-glycerate <=> 3-Phosphonooxypyruvate. 3-Phospho-D-glycerate + NAD+ <=> 3-Phosphonooxypyruvate + NADH + H+ (R01513, EC 1.1.1.95). Catalysed by D-3-phosphoglycerate dehydrogenase / 2-oxoglutarate reductase: SU48_03365.
Glycerone phosphate <=> Methylglyoxal. Glycerone phosphate <=> Methylglyoxal + Orthophosphate (R01016, EC 4.2.3.3). Catalysed by methylglyoxal synthase: SU48_13480.
D-Ribose 5-phosphate <=> 5-Phospho-alpha-D-ribose 1-diphosphate. ATP + D-Ribose 5-phosphate <=> AMP + 5-Phospho-alpha-D-ribose 1-diphosphate (R01049, EC 2.7.6.1). Catalysed by ribose-phosphate pyrophosphokinase: SU48_04110.
Hydrogen sulfide + O-Acetyl-L-serine <=> Acetate + L-Cysteine. O-Acetyl-L-serine + Hydrogen sulfide <=> L-Cysteine + Acetate (R00897, EC 2.5.1.47). Catalysed by cysteine synthase: SU48_04900.
L-Serine <=> 5,10-Methylenetetrahydromethanopterin. L-Serine + 5,6,7,8-Tetrahydromethanopterin <=> 5,10-Methylenetetrahydromethanopterin + Glycine + H2O (R09099, EC 2.1.2.1). Catalysed by glycine hydroxymethyltransferase: glyA.
2-Phospho-D-glycerate <=> 3-Phospho-D-glycerate (R01518, EC 5.4.2.11, 5.4.2.12). Catalysed by 2,3-bisphosphoglycerate-dependent phosphoglycerate mutase: SU48_08770; 2,3-bisphosphoglycerate-dependent phosphoglycerate mutase: SU48_12415; 2,3-bisphosphoglycerate-independent phosphoglycerate mutase: SU48_00800.
alpha-D-Glucose 6-phosphate <=> beta-D-Fructose 6-phosphate (R02740, EC 5.3.1.9). Catalysed by glucose-6-phosphate isomerase: pgi.
4-Hydroxybenzoate <=> Phenol. 4-Hydroxybenzoate <=> Phenol + CO2 (R01238, EC 4.1.1.61). Catalysed by flavin prenyltransferase: SU48_01130.
Formate <=> CO2. Formate + NAD+ <=> H+ + CO2 + NADH (R00519, EC 1.17.1.9). Catalysed by formate dehydrogenase major subunit: SU48_09800.
2,3-Dihydroxytoluene <=> 2-Hydroxy-6-keto-2,4-heptadienoate. 2,3-Dihydroxytoluene + Oxygen <=> 2-Hydroxy-6-keto-2,4-heptadienoate (R04089, EC 1.13.11.2). Catalysed by catechol 2,3-dioxygenase: SU48_11965.
3-Hydroxypimeloyl-CoA <=> 3-Oxopimeloyl-CoA. 3-Hydroxypimeloyl-CoA + NAD+ <=> 3-Oxopimeloyl-CoA + NADH + H+ (R05305, EC 1.1.1.35). Catalysed by 3-hydroxyacyl-CoA dehydrogenase: SU48_05190, SU48_07525.
3-Oxopimeloyl-CoA <=> Glutaryl-CoA. 3-Oxopimeloyl-CoA + CoA <=> Glutaryl-CoA + Acetyl-CoA (R05586, EC 2.3.1.16). Catalysed by acetyl-CoA acyltransferase: SU48_05210.
Urate <=> 5-Hydroxyisourate. Urate + Oxygen + H2O <=> 5-Hydroxyisourate + Hydrogen peroxide (R02106, EC 1.7.3.3). Catalysed by urate oxidase: SU48_09955.
5-Hydroxyisourate <=> 5-Hydroxy-2-oxo-4-ureido-2,5-dihydro-1H-imidazole-5-carboxylate. 5-Hydroxyisourate + H2O <=> 5-Hydroxy-2-oxo-4-ureido-2,5-dihydro-1H-imidazole-5-carboxylate (R06601, EC 3.5.2.17). Catalysed by 5-hydroxyisourate hydrolase: SU48_09950.
Urea <=> HCO3- + Ammonia. Urea + 2 H2O <=> HCO3- + 2 Ammonia (R13420, EC 3.5.1.5). Catalysed by urease subunit alpha: ureC (SU48_10695); urease subunit gamma/beta: SU48_10690.
Ammonia <=> L-Glutamine. ATP + L-Glutamate + Ammonia <=> ADP + Orthophosphate + L-Glutamine (R00253, EC 6.3.1.2). Catalysed by glutamine synthetase: SU48_05020, SU48_05025.
1,3,7-Trimethyluric acid <=> 3,6,8-Trimethylallantoin. 1,3,7-Trimethyluric acid + Oxygen + 2 H2O <=> 3,6,8-Trimethylallantoin + CO2 + Hydrogen peroxide (R07981, EC 1.7.3.3). Catalysed by urate oxidase: SU48_09955.
Acrylic acid <=> Acrylamide. Acrylic acid + Ammonia <=> Acrylamide + H2O (R05551, EC 3.5.1.4). Catalysed by amidase: SU48_06405.
3'-Phosphoadenylyl sulfate <=> Adenylyl sulfate. 3'-Phosphoadenylyl sulfate + H2O <=> Adenylyl sulfate + Orthophosphate (R00508, EC 3.1.3.7). Catalysed by bifunctional oligoribonuclease and PAP phosphatase NrnA: SU48_06565.
Thiosulfate <=> Sulfite. Thiosulfate + Cyanide ion <=> Sulfite + Thiocyanate (R01931, EC 2.8.1.1). Catalysed by thiosulfate/3-mercaptopyruvate sulfurtransferase: SU48_00125, SU48_02425.
D-Fructose 1-phosphate <=> Glycerone phosphate. D-Fructose 1-phosphate <=> Glycerone phosphate + D-Glyceraldehyde (R02568, EC 4.1.2.13). Catalysed by fructose-bisphosphate aldolase, class II: kbaY.
alpha-D-Glucose <=> beta-D-Glucose (R01602, EC 5.1.3.3). Catalysed by aldose 1-epimerase: SU48_11040.
beta-D-Glucose <=> beta-D-Glucose 6-phosphate. ATP + beta-D-Glucose <=> ADP + beta-D-Glucose 6-phosphate (R01600, EC 2.7.1.2). Catalysed by glucokinase: SU48_01495.
beta-D-Glucose <=> beta-D-Glucose 6-phosphate. Polyphosphate + beta-D-Glucose <=> Polyphosphate + beta-D-Glucose 6-phosphate (R02187, EC 2.7.1.63). Catalysed by polyphosphate glucokinase: SU48_03680.
alpha-D-Glucose <=> alpha-D-Glucose 6-phosphate. ATP + alpha-D-Glucose <=> ADP + alpha-D-Glucose 6-phosphate (R01786, EC 2.7.1.2). Catalysed by glucokinase: SU48_01495.
alpha-D-Glucose <=> alpha-D-Glucose 6-phosphate. Polyphosphate + alpha-D-Glucose <=> Polyphosphate + alpha-D-Glucose 6-phosphate (R02189, EC 2.7.1.63). Catalysed by polyphosphate glucokinase: SU48_03680.
D-Glucose 1-phosphate <=> alpha-D-Glucose 6-phosphate (R00959, EC 5.4.2.2). Catalysed by phosphoglucomutase: SU48_11485.
Benzoyl phosphate <=> Benzoate. Benzoyl phosphate + H2O <=> Benzoate + Orthophosphate (R01421, EC 3.6.1.7). Catalysed by acylphosphatase: SU48_10080.
Pyridoxine <=> Pyridoxal. Pyridoxine + NADP+ <=> Pyridoxal + NADPH + H+ (R01708, EC 1.1.1.65). Catalysed by pyridoxine 4-dehydrogenase: SU48_08490.
Pyridoxamine <=> Pyridoxal. Pyridoxamine + H2O + Oxygen <=> Pyridoxal + Ammonia + Hydrogen peroxide (R01710, EC 1.4.3.5). Catalysed by pyridoxamine 5'-phosphate oxidase: SU48_12775.
Pyridoxine <=> Pyridoxal. Pyridoxine + Oxygen <=> Pyridoxal + Hydrogen peroxide (R01711, EC 1.4.3.5). Catalysed by pyridoxamine 5'-phosphate oxidase: SU48_12775.
L-Homoserine <=> O-Phospho-L-homoserine. ATP + L-Homoserine <=> ADP + O-Phospho-L-homoserine (R01771, EC 2.7.1.39). Catalysed by homoserine kinase: SU48_00360.
O-Phospho-L-homoserine <=> L-Threonine. O-Phospho-L-homoserine + H2O <=> L-Threonine + Orthophosphate (R01466, EC 4.2.3.1). Catalysed by threonine synthase: SU48_00355.
L-Threonine <=> Glycine. L-Threonine <=> Glycine + Acetaldehyde (R00751, EC 4.1.2.48). Catalysed by threonine aldolase: SU48_09735.
L-Homoserine <=> L-Aspartate 4-semialdehyde. L-Homoserine + NAD+ <=> L-Aspartate 4-semialdehyde + NADH + H+ (R01773, EC 1.1.1.3). Catalysed by homoserine dehydrogenase: SU48_04865.
L-Homoserine <=> L-Aspartate 4-semialdehyde. L-Homoserine + NADP+ <=> L-Aspartate 4-semialdehyde + NADPH + H+ (R01775, EC 1.1.1.3). Catalysed by homoserine dehydrogenase: SU48_04865.
L-Homoserine <=> O-Succinyl-L-homoserine. Succinyl-CoA + L-Homoserine <=> CoA + O-Succinyl-L-homoserine (R01777, EC 2.3.1.46). Catalysed by homoserine O-acetyltransferase/O-succinyltransferase: SU48_12065.
(S)-Lactate <=> Pyruvate. (S)-Lactate + NAD+ <=> Pyruvate + NADH + H+ (R00703, EC 1.1.1.27). Catalysed by L-lactate dehydrogenase: SU48_03300.
meso-2,6-Diaminoheptanedioate <=> L-Lysine. meso-2,6-Diaminoheptanedioate <=> L-Lysine + CO2 (R00451, EC 4.1.1.20). Catalysed by diaminopimelate decarboxylase: SU48_04295.
2-Carboxy-2,5-dihydro-5-oxofuran-2-acetate <=> 2-Oxo-2,3-dihydrofuran-5-acetate. 2-Carboxy-2,5-dihydro-5-oxofuran-2-acetate <=> 2-Oxo-2,3-dihydrofuran-5-acetate + CO2 (R03470, EC 4.1.1.44). Catalysed by 4-carboxymuconolactone decarboxylase: SU48_10325.
7-Methyl-3-oxo-6-octenoyl-CoA <=> 5-Methylhex-4-enoyl-CoA + Acetyl-CoA. 7-Methyl-3-oxo-6-octenoyl-CoA + CoA <=> 5-Methylhex-4-enoyl-CoA + Acetyl-CoA (R08091, EC 2.3.1.16). Catalysed by acetyl-CoA acyltransferase: SU48_05210.
5-Methyl-3-oxo-4-hexenoyl-CoA <=> 3-Methylcrotonyl-CoA. 5-Methyl-3-oxo-4-hexenoyl-CoA + CoA <=> 3-Methylcrotonyl-CoA + Acetyl-CoA (R08095, EC 2.3.1.16). Catalysed by acetyl-CoA acyltransferase: SU48_05210.
N-Succinyl-LL-2,6-diaminoheptanedioate <=> N-Succinyl-2-L-amino-6-oxoheptanedioate. N-Succinyl-LL-2,6-diaminoheptanedioate + 2-Oxoglutarate <=> N-Succinyl-2-L-amino-6-oxoheptanedioate + L-Glutamate (R04475, EC 2.6.1.17). Catalysed by N-succinyldiaminopimelate aminotransferase: SU48_01890.
3-Sulfocatechol <=> 2-Hydroxymuconate. 3-Sulfocatechol + Oxygen + H2O <=> 2-Hydroxymuconate + Sulfite (R07795, EC 1.13.11.2). Catalysed by catechol 2,3-dioxygenase: SU48_11965.
Chloroacetaldehyde <=> Chloroacetic acid. Chloroacetaldehyde + NAD+ + H2O <=> Chloroacetic acid + NADH + H+ (R05286, EC 1.2.1.3). Catalysed by aldehyde dehydrogenase (NAD+): SU48_13485.
trans-3-Chloroallyl aldehyde <=> trans-3-Chloroacrylic acid. trans-3-Chloroallyl aldehyde + H2O <=> trans-3-Chloroacrylic acid + 2 H+ (R05237, EC 1.2.1.3). Catalysed by aldehyde dehydrogenase (NAD+): SU48_13485.
cis-3-Chloroallyl aldehyde <=> cis-3-Chloroacrylic acid. cis-3-Chloroallyl aldehyde + H2O <=> cis-3-Chloroacrylic acid + 2 H+ (R05238, EC 1.2.1.3). Catalysed by aldehyde dehydrogenase (NAD+): SU48_13485.
3-Vinylcatechol <=> 2-Hydroxy-6-oxoocta-2,4,7-trienoate. 3-Vinylcatechol + Oxygen <=> 2-Hydroxy-6-oxoocta-2,4,7-trienoate (R05404, EC 1.13.11.2). Catalysed by catechol 2,3-dioxygenase: SU48_11965.
Benzoylacetyl-CoA <=> Benzoyl-CoA. Benzoylacetyl-CoA + CoA <=> Benzoyl-CoA + Acetyl-CoA (R05506, EC 2.3.1.16). Catalysed by acetyl-CoA acyltransferase: SU48_05210.
Phenylpropanoate <=> cis-3-(Carboxy-ethyl)-3,5-cyclo-hexadiene-1,2-diol. Phenylpropanoate + Oxygen + NADH + H+ <=> cis-3-(Carboxy-ethyl)-3,5-cyclo-hexadiene-1,2-diol + NAD+ (R06782, EC 1.14.12.19). Catalysed by 3-phenylpropionate/trans-cinnamate dioxygenase ferredoxin component: SU48_11975.
4-Chlorocatechol <=> 5-Chloro-2-hydroxymuconic semialdehyde. 4-Chlorocatechol + Oxygen <=> 5-Chloro-2-hydroxymuconic semialdehyde (R05406, EC 1.13.11.2). Catalysed by catechol 2,3-dioxygenase: SU48_11965.
2-Phenylacetamide <=> Phenylacetic acid. 2-Phenylacetamide + H2O <=> Phenylacetic acid + Ammonia (R02540, EC 3.5.1.4). Catalysed by amidase: SU48_06405.
Benzamide <=> Benzoate. Benzamide + H2O <=> Benzoate + Ammonia (R05590, EC 3.5.1.4). Catalysed by amidase: SU48_06405.
Methanesulfonic acid <=> Sulfite. Methanesulfonic acid + Reduced FMN + Oxygen <=> FMN + Sulfite + H2O + Formaldehyde (R10206, EC 1.14.14.34, 1.14.14.5). Catalysed by alkanesulfonate monooxygenase: SU48_05405.
3,24-Dioxocholest-4-en-26-oyl-CoA <=> 3-Oxochol-4-en-24-oyl-CoA. 3,24-Dioxocholest-4-en-26-oyl-CoA + CoA <=> 3-Oxochol-4-en-24-oyl-CoA + Propanoyl-CoA (R13467, EC 2.3.1.16). Catalysed by acetyl-CoA acyltransferase: SU48_05210.
3,22-Dioxochol-4-en-24-oyl-CoA <=> 3-Oxopregnene-20-carboxyl-CoA. 3,22-Dioxochol-4-en-24-oyl-CoA + CoA <=> 3-Oxopregnene-20-carboxyl-CoA + Acetyl-CoA (R13471, EC 2.3.1.16). Catalysed by acetyl-CoA acyltransferase: SU48_05210.
3-[(3aS,4S,5R,7aS)-5-Hydroxy-7a-methyl-1-oxooctahydro-1H-inden-4-yl]-3-oxopropanoyl-CoA <=> (3aS,4S,5R,7aS)-5-Hydroxy-7a-methyl-1-oxooctahydro-1H-indene-4-carboxyl-CoA + Acetyl-CoA. 3-[(3aS,4S,5R,7aS)-5-Hydroxy-7a-methyl-1-oxooctahydro-1H-inden-4-yl]-3-oxopropanoyl-CoA + CoA <=> (3aS,4S,5R,7aS)-5-Hydroxy-7a-methyl-1-oxooctahydro-1H-indene-4-carboxyl-CoA + Acetyl-CoA (R13479, EC 2.3.1.16). Catalysed by acetyl-CoA acyltransferase: SU48_05210.
9-Carboxy-6-methyl-3,7-dioxononanoyl-CoA <=> 7-Carboxy-4-methyl-5-oxoheptanoyl-CoA. 9-Carboxy-6-methyl-3,7-dioxononanoyl-CoA + CoA <=> 7-Carboxy-4-methyl-5-oxoheptanoyl-CoA + Acetyl-CoA (R13483, EC 2.3.1.16). Catalysed by acetyl-CoA acyltransferase: SU48_05210.

## Modules complete in this genome
Pentose phosphate pathway, oxidative phase, glucose-6P => ribulose-5P (M00006)
Assimilatory sulfate reduction, sulfate => H2S (M00176)
Phosphate acetyltransferase-acetate kinase pathway, acetyl-CoA => acetate (M00579)
CAM (Crassulacean acid metabolism), dark (M00168)

## Related pathways
Glycolysis / Gluconeogenesis; Citrate cycle (TCA cycle); Pentose phosphate pathway; Fructose and mannose metabolism; Ascorbate and aldarate metabolism; Purine metabolism; Glycine, serine and threonine metabolism; Lysine biosynthesis; Lysine degradation; Tyrosine metabolism; Phenylalanine metabolism; Benzoate degradation; Inositol phosphate metabolism; Pyruvate metabolism; Xylene degradation; Chloroalkane and chloroalkene degradation; Aminobenzoate degradation; Glyoxylate and dicarboxylate metabolism; Styrene degradation; Methane metabolism; Carbon fixation by Calvin cycle; Other carbon fixation pathways; Vitamin B6 metabolism; Nicotinate and nicotinamide metabolism; Pinene, camphor and geraniol degradation; Nitrogen metabolism; Sulfur metabolism
